Valine, leucine and isoleucine degradation in an organism or community that the file does not name
Subsystem of acIB-AMD-6_SEED_model (joshamilton/Hamilton_acI_2017), a genome-scale metabolic model of an organism or community that the file does not name. It holds 3 reactions and 1 gene.
The model file names no subsystems; reactions are grouped by the subsystem or pathway that their identifiers have in BiGG, VMH, KEGG or MetaCyc, so a group may be only a fragment of its pathway.

1. L-Leucine:2-oxoglutarate aminotransferase (rxn00806_c0), EC 2.6.1.6
   2-Oxoglutarate + L-Leucine ⇌ 4MOP + L-Glutamate  (cytosol_0)
   Genes: acIB-AMD-6_CDS_1054

2. L-Isoleucine:2-oxoglutarate aminotransferase (rxn01575_c0), EC 2.6.1.42
   2-Oxoglutarate + L-Isoleucine ⇌ 3MOP + L-Glutamate  (cytosol_0)
   Genes: acIB-AMD-6_CDS_1054

3. L-Valine:2-oxoglutarate aminotransferase (rxn00903_c0), EC 2.6.1.6
   2-Oxoglutarate + L-Valine ⇌ 3-Methyl-2-oxobutanoate + L-Glutamate  (cytosol_0)
   Genes: acIB-AMD-6_CDS_1054